Vitamins and Cofactor Biosynthesis in Mycobacterium tuberculosis H37Rv
Subsystem of EMBL GEMs Mycobacterium tuberculosis H37Rv, a genome-scale metabolic model of Mycobacterium tuberculosis H37Rv. It holds 6 reactions and 4 genes.
The model file names no subsystems; reactions are grouped by the subsystem or pathway that their identifiers have in BiGG, VMH, KEGG or MetaCyc, so a group may be only a fragment of its pathway.

1. Acyl Carrier Protein Synthase (ACPS), EC 3.6.1.-
   CoA + H2O => 2 H+ + Pantetheine 4'-phosphate + Adenosine 3',5'-bisphosphate  (cytosol)
   Genes: Rv3672c

2. Hydroxymethylpyrimidine kinase (CTP) (HMPK2)
   4-Amino-5-hydroxymethyl-2-methylpyrimidine + CTP => 4-Amino-2-methyl-5-phosphomethylpyrimidine + CDP + H+  (cytosol)
   Genes: thiD

3. Hydroxymethylpyrimidine kinase (UTP) (HMPK3)
   4-Amino-5-hydroxymethyl-2-methylpyrimidine + UTP => 4-Amino-2-methyl-5-phosphomethylpyrimidine + H+ + UDP  (cytosol)
   Genes: thiD

4. Hydroxymethylpyrimidine kinase (GTP) (HMPK4)
   4-Amino-5-hydroxymethyl-2-methylpyrimidine + GTP => 4-Amino-2-methyl-5-phosphomethylpyrimidine + GDP + H+  (cytosol)
   Genes: thiD

5. 2C-methyl-D-erythritol 2,4 cyclodiphosphate dehydratase (MECDPDH4)
   2-C-methyl-D-erythritol 2,4-cyclodiphosphate + H+ + Ferredoxin (reduced form 4:2) => 1-hydroxy-2-methyl-2-(E)-butenyl 4-diphosphate + H2O + Ferredoxin (oxidized form 4:2)  (cytosol)
   Genes: gcpE

6. Phosphopantothenate-cysteine ligase (PPNCL), EC 6.3.2.5
   D-4'-Phosphopantothenate + CTP + L-Cysteine => N-((R)-4-Phosphopantothenoyl)-L-cysteine + CDP + H+ + Phosphate  (cytosol)
   Genes: dfp

Genes: Rv3672c, thiD, gcpE, dfp